Nitrogen metabolism in Methylocystis bryophila
Subsystem of mbry_add_from_modelseed_1 (xinlia/BuildGEM), a genome-scale metabolic model of Methylocystis bryophila. It holds 8 reactions.
The model file names no subsystems; reactions are grouped by the subsystem or pathway that their identifiers have in BiGG, VMH, KEGG or MetaCyc, so a group may be only a fragment of its pathway.

1. ethylnitronate:oxygen 2-oxidoreductase (nitrite-forming) (rxn14250_c0), EC 1.13.12.16
   Ethylnitronate + O2 + H+ + FMNH2 <-> H2O + FMN + Acetaldehyde + Nitrite  (cytosol)

2. nitrite:acceptor oxidoreductase (rxn14358_c0), EC 1.7.99.4
   Nitrite + H2O + A <-> Nitrate + AH2  (cytosol)

3. ammonia:NAD+ oxidoreductase (rxn00109_c0), EC 1.7.1.10, 1.7.99.1
   H2O + NAD + NH3 -> Hydroxylamine + NADH + 2 H+  (cytosol)

4. ammonium-hydroxide:NADP+ oxidoreductase (rxn00568_c0), EC 1.6.6.-, 1.7.1.15, 1.7.1.4
   2 H2O + 3 NAD + NH3 -> 3 NADH + 4 H+ + Nitrite  (cytosol)

5. reduced ferredoxin:dinitrogen oxidoreductase (ATP-hydrolysing) (rxn06874_c0), EC 1.18.6.1
   N2 + 16 H2O + 16 ATP + 8 Reducedferredoxin -> H2 + 16 ADP + 16 Phosphate + 2 NH3 + 6 H+ + 8 Oxidizedferredoxin  (cytosol)

6. ammonia,ubiquinol:oxygen oxidoreductase (rxn14010_c0), EC 1.14.99.39
   O2 + NH3 + QH2 -> H2O + H+ + Hydroxylamine + Q  (cytosol)

7. carbonate hydro-lyase (carbon-dioxide-forming) (rxn00102_c0), EC 4.2.1.1
   H+ + H2CO3 -> H2O + CO2  (cytosol)

8. Nitrite reductase (NAD(P)H) (rxn00569_c0), EC 1.7.1.4
   2 H2O + 3 NADP + NH3 -> 3 NADPH + 4 H+ + Nitrite  (cytosol)